One subsystem of 553199.9 (emmamglass/PATHGENN), a genome-scale metabolic model of Cutibacterium acnes SK137: 9 reactions and 18 genes.
The model file names no subsystems; reactions are grouped by the subsystem or pathway that their identifiers have in BiGG, VMH, KEGG or MetaCyc, so a group may be only a fragment of its pathway.
Gene identifiers with a prefix, such as paw:PAZ_c21800, appear to be sequence matches in KEGG and can belong to other species.

1. Triacylglycerol acylhydrolase, EC 3.1.1.3
   Triglyceride + H2O <=> 1,2-Diacyl-sn-glycerol + Fatty acid + H+  (cytosol)
   Genes: paw:PAZ_c21800 or pak:HMPREF0675_5159 or pra:PALO_00585

2. D-Glyceraldehyde:Nad+ Oxidoreductase, EC 1.2.1.3
   H2O + NAD + D-Glyceraldehyde => NADH + 2 H+ + Glycerate  (cytosol)
   Genes: sld:T261_0279

3. Phosphatidylglycerol:Membrane-Derived-Oligosaccharide-D-Glucose Glycerophosphotransferase, EC 2.7.8.20
   Diglucosyl-diacylglycerol + Phosphatidylglycerol <=> Glycerophosphoglycoglycerolipid + 1,2-Diacyl-sn-glycerol  (cytosol)
   Genes: orn:DV701_17895

4. Diacylglycerol Acylhydrolase, EC 3.1.1.3, 3.1.1.79
   1,2-Diacyl-sn-glycerol + H2O <=> Carboxylic acid + H+ + Glyceride  (cytosol)
   Genes: paw:PAZ_c21800 or pak:HMPREF0675_5159 or pra:PALO_00585

5. Monoacylglycerol Acylhydrolase, EC 3.1.1.23, 3.1.1.79
   Glyceride + H2O <=> Carboxylic acid + Glycerol + H+  (cytosol)
   Genes: dpt:Deipr_1395 or csq:CSCA_1673 or gob:Gobs_2367 or has:Halsa_0899 or cbt:CLH_2644 or req:REQ_42200

6. ATP:glycerol 3-phosphotransferase, EC 2.7.1.30
   ATP + Glycerol <=> ADP + H+ + Glycerol-3-phosphate  (cytosol)
   Genes: pak:HMPREF0675_5382

7. Sn-Glycerol-3-Phosphate Phosphohydrolase, EC 3.1.3.21
   Glycerol-3-phosphate + H2O => Glycerol + Phosphate  (cytosol)
   Genes: vig:BKP57_15180 or kbs:EPA93_35165 or pak:HMPREF0675_4450 or mhib:MHIB_13000

8. ATP:1,2-diacylglycerol 3-phosphotransferase, EC 2.7.1.107
   ATP + 1,2-Diacyl-sn-glycerol <=> 1,2-diacyl-sn-glycerol 3-phosphate + ADP + H+  (cytosol)
   Genes: aaci:ASQ49_13180

9. ATP:glycerone phosphotransferase, EC 2.7.1.29
   ATP + Glycerone <=> ADP + H+ + Glycerone-phosphate  (cytosol)
   Genes: pak:HMPREF0675_3688

Subsystem: Glycerolipid metabolism